A KEGG organism pathway
Organism: Bartonella tribocorum CIP 105476 (Prokaryotes > Bacteria > Alphaproteobacteria > Bartonella)
The steps and any description are KEGG's general ones. This genome's genes are matched to them by orthology.

## Reaction sequence 1
Step 1: 5-Phospho-alpha-D-ribose 1-diphosphate + L-Glutamine => 5-Phosphoribosylamine. 5-Phosphoribosylamine + Diphosphate + L-Glutamate <=> L-Glutamine + 5-Phospho-alpha-D-ribose 1-diphosphate + H2O (R01072, EC 2.4.2.14). Catalysed by amidophosphoribosyltransferase: purF (BT_0806).
Step 2: 5-Phosphoribosylamine => 5'-Phosphoribosylglycinamide. ATP + 5-Phosphoribosylamine + Glycine <=> ADP + Orthophosphate + 5'-Phosphoribosylglycinamide (R04144, EC 6.3.4.13). Catalysed by phosphoribosylamine---glycine ligase: purD (BT_0639).
Step 3: 5'-Phosphoribosylglycinamide => 5'-Phosphoribosyl-N-formylglycinamide. 10-Formyltetrahydrofolate + 5'-Phosphoribosylglycinamide <=> Tetrahydrofolate + 5'-Phosphoribosyl-N-formylglycinamide (R04325, EC 2.1.2.2). Catalysed by phosphoribosylglycinamide formyltransferase 1: purN (BT_1342).
Step 4: 5'-Phosphoribosyl-N-formylglycinamide => 2-(Formamido)-N1-(5'-phosphoribosyl)acetamidine. ATP + 5'-Phosphoribosyl-N-formylglycinamide + L-Glutamine + H2O <=> ADP + Orthophosphate + 2-(Formamido)-N1-(5'-phosphoribosyl)acetamidine + L-Glutamate (R04463, EC 6.3.5.3). Catalysed by phosphoribosylformylglycinamidine synthase subunit PurS: purS (BT_1351); phosphoribosylformylglycinamidine synthase subunit PurQ / glutaminase: purQ (BT_1352); phosphoribosylformylglycinamidine synthase subunit PurL: purL (BT_1353).
Step 5: 2-(Formamido)-N1-(5'-phosphoribosyl)acetamidine => Aminoimidazole ribotide. ATP + 2-(Formamido)-N1-(5'-phosphoribosyl)acetamidine <=> ADP + Orthophosphate + Aminoimidazole ribotide (R04208, EC 6.3.3.1). Catalysed by phosphoribosylformylglycinamidine cyclo-ligase: purM (BT_1341).
Step 6: Aminoimidazole ribotide => 5-Carboxyamino-1-(5-phospho-D-ribosyl)imidazole. ATP + Aminoimidazole ribotide + HCO3- <=> ADP + Orthophosphate + 5-Carboxyamino-1-(5-phospho-D-ribosyl)imidazole (R07404, EC 6.3.4.18). Catalysed by 5-(carboxyamino)imidazole ribonucleotide synthase: purK (BT_2052).
Step 7: 5-Carboxyamino-1-(5-phospho-D-ribosyl)imidazole <=> 1-(5-Phospho-D-ribosyl)-5-amino-4-imidazolecarboxylate (R07405, EC 5.4.99.18). Catalysed by 5-(carboxyamino)imidazole ribonucleotide mutase: purE (BT_2051).
Step 8: 1-(5-Phospho-D-ribosyl)-5-amino-4-imidazolecarboxylate <=> 1-(5'-Phosphoribosyl)-5-amino-4-(N-succinocarboxamide)-imidazole. ATP + 1-(5-Phospho-D-ribosyl)-5-amino-4-imidazolecarboxylate + L-Aspartate <=> ADP + Orthophosphate + 1-(5'-Phosphoribosyl)-5-amino-4-(N-succinocarboxamide)-imidazole (R04591, EC 6.3.2.6). Catalysed by phosphoribosylaminoimidazole-succinocarboxamide synthase: purC (BT_1350).
Step 9: 1-(5'-Phosphoribosyl)-5-amino-4-(N-succinocarboxamide)-imidazole <=> 1-(5'-Phosphoribosyl)-5-amino-4-imidazolecarboxamide. 1-(5'-Phosphoribosyl)-5-amino-4-(N-succinocarboxamide)-imidazole <=> Fumarate + 1-(5'-Phosphoribosyl)-5-amino-4-imidazolecarboxamide (R04559, EC 4.3.2.2). Catalysed by adenylosuccinate lyase: purB (BT_1348).
Step 10: 1-(5'-Phosphoribosyl)-5-amino-4-imidazolecarboxamide => 1-(5'-Phosphoribosyl)-5-formamido-4-imidazolecarboxamide. 10-Formyltetrahydrofolate + 1-(5'-Phosphoribosyl)-5-amino-4-imidazolecarboxamide <=> Tetrahydrofolate + 1-(5'-Phosphoribosyl)-5-formamido-4-imidazolecarboxamide (R04560, EC 2.1.2.3). Catalysed by phosphoribosylaminoimidazolecarboxamide formyltransferase / IMP cyclohydrolase: purH (BT_2562).
Step 11: 1-(5'-Phosphoribosyl)-5-formamido-4-imidazolecarboxamide <=> IMP. IMP + H2O <=> 1-(5'-Phosphoribosyl)-5-formamido-4-imidazolecarboxamide (R01127, EC 3.5.4.10). Catalysed by phosphoribosylaminoimidazolecarboxamide formyltransferase / IMP cyclohydrolase: purH.

## Reaction sequence 2
Step 1: IMP => Xanthosine 5'-phosphate. IMP + NAD+ + H2O <=> Xanthosine 5'-phosphate + NADH + H+ (R01130, EC 1.1.1.205). Catalysed by IMP dehydrogenase: guaB (BT_0199).
Step 2: Xanthosine 5'-phosphate => GMP. ATP + Xanthosine 5'-phosphate + Ammonia <=> AMP + Diphosphate + GMP (R01230, EC 6.3.5.2). Catalysed by GMP synthase (glutamine-hydrolysing): guaA (BT_0201), BT_2582. Alternatively: ATP + Xanthosine 5'-phosphate + L-Glutamine + H2O <=> AMP + Diphosphate + GMP + L-Glutamate (R01231, EC 6.3.5.2). Catalysed by GMP synthase (glutamine-hydrolysing): guaA, BT_2582.
Step 3: GMP <=> GDP. ATP + GMP <=> ADP + GDP (R00332, EC 2.7.4.8). Catalysed by guanylate kinase: gmk (BT_0821).
Step 4: GDP <=> GTP. ATP + GDP <=> ADP + GTP (R00330, EC 2.7.4.6). Catalysed by nucleoside-diphosphate kinase: ndk (BT_0836).

## Reaction sequence 3
Step 1: IMP => N6-(1,2-Dicarboxyethyl)-AMP. GTP + IMP + L-Aspartate <=> GDP + Orthophosphate + N6-(1,2-Dicarboxyethyl)-AMP (R01135, EC 6.3.4.4). Catalysed by adenylosuccinate synthase: purA (BT_0567).
Step 2: N6-(1,2-Dicarboxyethyl)-AMP => AMP. N6-(1,2-Dicarboxyethyl)-AMP <=> Fumarate + AMP (R01083, EC 4.3.2.2). Catalysed by adenylosuccinate lyase: purB.
Step 3: AMP <=> ADP. ATP + AMP <=> 2 ADP (R00127, EC 2.7.4.3). Catalysed by adenylate kinase: adk (BT_1497).
Step 4: ADP <=> ATP. ATP + NDP <=> ADP + Nucleoside triphosphate (R00331, EC 2.7.4.6). Catalysed by nucleoside-diphosphate kinase: ndk.

## Reaction sequence 4
Step 1: ADP => dADP. dADP + Thioredoxin disulfide + H2O <=> Thioredoxin + ADP (R02017, EC 1.17.4.1). Catalysed by ribonucleoside-diphosphate reductase alpha chain: nrdE (BT_0212); ribonucleoside-diphosphate reductase beta chain: nrdF (BT_0213).
Step 2: dADP <=> dATP. ATP + dADP <=> ADP + dATP (R01137, EC 2.7.4.6). Catalysed by nucleoside-diphosphate kinase: ndk.
Step 3: New starting compound: GDP => dGDP. dGDP + Thioredoxin disulfide + H2O <=> GDP + Thioredoxin (R02019, EC 1.17.4.1). Catalysed by ribonucleoside-diphosphate reductase alpha chain: nrdE; ribonucleoside-diphosphate reductase beta chain: nrdF.
Step 4: dGDP <=> dGTP. ATP + dGDP <=> ADP + dGTP (R01857, EC 2.7.4.6). Catalysed by nucleoside-diphosphate kinase: ndk.
Step 5: New starting compound: CDP => dCDP. dCDP + Thioredoxin disulfide + H2O <=> Thioredoxin + CDP (R02024, EC 1.17.4.1). Catalysed by ribonucleoside-diphosphate reductase alpha chain: nrdE; ribonucleoside-diphosphate reductase beta chain: nrdF.
Step 6: dCDP => dCTP. ATP + dCDP <=> ADP + dCTP (R02326, EC 2.7.4.6). Catalysed by nucleoside-diphosphate kinase: ndk.
Step 7: New starting compound: UDP => dUDP. dUDP + Thioredoxin disulfide + H2O <=> Thioredoxin + UDP (R02018, EC 1.17.4.1). Catalysed by ribonucleoside-diphosphate reductase alpha chain: nrdE; ribonucleoside-diphosphate reductase beta chain: nrdF.
Step 8: dUDP => dUTP. ATP + dUDP <=> ADP + dUTP (R02331, EC 2.7.4.6). Catalysed by nucleoside-diphosphate kinase: ndk.

## Further reactions
  Adenosine => Inosine. Adenosine + H2O <=> Inosine + Ammonia (R01560, EC 3.5.4.4). Catalysed by purine-nucleoside/S-methyl-5'-thioadenosine phosphorylase / adenosine deaminase: BT_0731.
  Inosine <=> Hypoxanthine. Inosine + Orthophosphate <=> Hypoxanthine + alpha-D-Ribose 1-phosphate (R01863, EC 2.4.2.1). Catalysed by purine-nucleoside/S-methyl-5'-thioadenosine phosphorylase / adenosine deaminase: BT_0731.
  Guanosine <=> Guanine. Guanosine + Orthophosphate <=> Guanine + alpha-D-Ribose 1-phosphate (R02147, EC 2.4.2.1). Catalysed by purine-nucleoside/S-methyl-5'-thioadenosine phosphorylase / adenosine deaminase: BT_0731.
  D-Ribose 5-phosphate => 5-Phospho-alpha-D-ribose 1-diphosphate. ATP + D-Ribose 5-phosphate <=> AMP + 5-Phospho-alpha-D-ribose 1-diphosphate (R01049, EC 2.7.6.1). Catalysed by ribose-phosphate pyrophosphokinase: prsA (BT_0728).
  dAMP <=> dADP. ATP + dAMP <=> ADP + dADP (R01547, EC 2.7.4.3). Catalysed by adenylate kinase: adk.
  dAMP <=> Deoxyadenosine. dAMP + H2O <=> Deoxyadenosine + Orthophosphate (R02088, EC 3.1.3.89). Catalysed by 5'-nucleotidase: BT_0793.
  Adenosine <=> Adenine. Adenosine + Orthophosphate <=> Adenine + alpha-D-Ribose 1-phosphate (R01561, EC 2.4.2.1). Catalysed by purine-nucleoside/S-methyl-5'-thioadenosine phosphorylase / adenosine deaminase: BT_0731.
  ATP => AMP. ATP + H2O <=> AMP + Diphosphate (R00087, EC 3.6.1.9). Catalysed by nucleoside triphosphate diphosphatase: mazG (BT_1331).
  dGTP => dGMP. dGTP + H2O <=> dGMP + Diphosphate (R01855, EC 3.6.1.-). Catalysed by XTP/dITP diphosphohydrolase: BT_0053.
  dGMP <=> Deoxyguanosine. dGMP + H2O <=> Deoxyguanosine + Orthophosphate (R01968, EC 3.1.3.89). Catalysed by 5'-nucleotidase: BT_0793.
  dGMP <=> dGDP. ATP + dGMP <=> ADP + dGDP (R02090, EC 2.7.4.8). Catalysed by guanylate kinase: gmk.
  N6-Succino-2-amino-2'-deoxyadenylate => dZMP. N6-Succino-2-amino-2'-deoxyadenylate <=> dZMP + Fumarate (R12851, EC 4.3.2.2). Catalysed by adenylosuccinate lyase: purB.
  dZMP => dZDP. dZMP + ATP <=> dZDP + ADP (R12852, EC 2.7.4.8). Catalysed by guanylate kinase: gmk.
  dZDP => dZTP. dZDP + ATP <=> dZTP + ADP (R12853, EC 2.7.4.6). Catalysed by nucleoside-diphosphate kinase: ndk.
  dGTP => Deoxyguanosine. dGTP + H2O <=> Deoxyguanosine + Triphosphate (R01856, EC 3.1.5.1). Catalysed by dGTPase: dgt (BT_1371).
  GTP => GMP. GTP + H2O <=> GMP + Diphosphate (R00426, EC 3.6.1.9). Catalysed by nucleoside triphosphate diphosphatase: mazG.
  GTP => Guanosine 3'-diphosphate 5'-triphosphate. ATP + GTP <=> AMP + Guanosine 3'-diphosphate 5'-triphosphate (R00429, EC 2.7.6.5). Catalysed by GTP diphosphokinase / guanosine-3',5'-bis(diphosphate) 3'-diphosphatase: spoT (BT_0781).
  Guanosine 3'-diphosphate 5'-triphosphate <=> Guanosine 3',5'-bis(diphosphate). Guanosine 3'-diphosphate 5'-triphosphate + H2O <=> Guanosine 3',5'-bis(diphosphate) + Orthophosphate (R03409, EC 3.6.1.11, 3.6.1.40). Catalysed by exopolyphosphatase / guanosine-5'-triphosphate,3'-diphosphate pyrophosphatase: BT_0170, BT_1360.
  Guanosine 3',5'-bis(diphosphate) <=> GDP. Guanosine 3',5'-bis(diphosphate) + H2O <=> GDP + Diphosphate (R00336, EC 3.1.7.2). Catalysed by GTP diphosphokinase / guanosine-3',5'-bis(diphosphate) 3'-diphosphatase: spoT.
  IDP <=> ITP. ATP + IDP <=> ADP + ITP (R00722, EC 2.7.4.6). Catalysed by nucleoside-diphosphate kinase: ndk.
  ITP => IMP. ITP + H2O <=> IMP + Diphosphate (R00720, EC 3.6.1.66). Catalysed by XTP/dITP diphosphohydrolase: BT_0053; nucleoside triphosphate diphosphatase: mazG.
  alpha-D-Ribose 1-phosphate <=> D-Ribose 5-phosphate (R01057, EC 5.4.2.2). Catalysed by phosphoglucomutase: pgm (BT_1724).
  XTP => Xanthosine 5'-phosphate. XTP + H2O <=> Xanthosine 5'-phosphate + Diphosphate (R02720, EC 3.6.1.66). Catalysed by XTP/dITP diphosphohydrolase: BT_0053.
  dIDP <=> dITP. ATP + dIDP <=> ADP + dITP (R03530, EC 2.7.4.6). Catalysed by nucleoside-diphosphate kinase: ndk.
  dITP => 2'-Deoxyinosine 5'-phosphate. dITP + H2O <=> 2'-Deoxyinosine 5'-phosphate + Diphosphate (R03531, EC 3.6.1.66). Catalysed by XTP/dITP diphosphohydrolase: BT_0053.
  2',3'-Cyclic AMP => 3'-AMP. 2',3'-Cyclic AMP + H2O <=> 3'-AMP (R03537, EC 3.1.4.16). Catalysed by 2',3'-cyclic-nucleotide 2'-phosphodiesterase: BT_2077.
  2',3'-Cyclic GMP => Guanosine 3'-phosphate. 2',3'-Cyclic GMP + H2O <=> Guanosine 3'-phosphate (R05135, EC 3.1.4.16). Catalysed by 2',3'-cyclic-nucleotide 2'-phosphodiesterase: BT_2077.

Name of this pathway: Purine metabolism - Bartonella tribocorum CIP 105476
KEGG pathway btr00230
Class: Metabolism > Nucleotide metabolism

## Modules complete in this genome
  De novo purine biosynthesis, PRPP + glutamine => IMP (M00048)
  Adenine ribonucleotide biosynthesis, IMP => ADP,ATP (M00049)
  Guanine ribonucleotide biosynthesis, IMP => GDP,GTP (M00050)
  Deoxyribonucleotide biosynthesis, ADP/GDP/CDP/UDP => dATP/dGTP/dCTP/dUTP (M00053)
  PRPP biosynthesis, ribose-5P => PRPP (M00005)
